Organism: Bos taurus
Category: Metabolic
Propagated by homology from PW017520

Summary:
A triglyceride (TG, triacylglycerol, TAG, or triacylglyceride) is an ester derived from glycerol and three fatty acids. Triglycerides are the main constituents of body fat in humans and other animals, as well as vegetable fat. They are also present in the blood to enable the bidirectional transference of adipose fat and blood glucose from the liver, and are a major component of human skin oils (Wikipedia). De novo biosynthesis of triglycerides is also known as the phosphatidic acid pathway, and it is mainly associated with the liver and adipose tissue. All membrane-localized enzymes are coloured dark green in the image. First, dihydroxyacetone phosphate (or glycerone phosphate) from glycolysis is used by the cytosolic enzyme glycerol-3-phosphate dehydrogenase [NAD(+)] to synthesize sn-glycerol 3-phosphate. Second, the mitochondrial outer membrane enzyme glycerol-3-phosphate acyltransferase esterifies an acyl-group to the sn-1 position of sn-glycerol 3-phosphate to form 1-acyl-sn-glycerol 3-phosphate (lysophosphatidic acid or LPA). The next three steps are localized to the endoplasmic reticulum membrane. The enzyme 1-acyl-sn-glycerol-3-phosphate acyltransferase converts LPA into phosphatidic acid (1,2-diacyl-sn-glycerol 3-phosphate) by esterifying an acyl-group to the sn-2 position of the glycerol backbone. Next, magnesium-dependent phosphatidate phosphatase catalyzes the conversion of phosphatidic acid into diacylglycerol. Last, the enzyme diacylglycerol O-acyltransferase synthesizes triacylglycerol from diacylglycerol and a fatty acyl-CoA.

Reactions:
1. NADH + Dihydroxyacetone phosphate + Hydrogen Ion => NAD + Glycerol 3-phosphate; catalyst: Glycerol-3-phosphate dehydrogenase [NAD(+)], cytoplasmic (GPD1)
2. Tetradecanoyl-CoA + Glycerol 3-phosphate => Coenzyme A + LPA(14:0/0:0); catalyst: Dihydroxyacetone phosphate acyltransferase (GNPAT)
3. Transport: LPA(14:0/0:0) [Mitochondrial Outer Membrane] => LPA(14:0/0:0) [Endoplasmic Reticulum Membrane]
4. LPA(14:0/0:0) + gamma-Linolenoyl-CoA => Coenzyme A + PA(14:0/18:3(6Z,9Z,12Z)); catalyst: 1-acyl-sn-glycerol-3-phosphate acyltransferase alpha (AGPAT1)
5. Water + PA(14:0/18:3(6Z,9Z,12Z)) => DG(14:0/18:3(6Z,9Z,12Z)/0:0) + Phosphate; catalyst: Lipin 1 (LPIN1)
6. DG(14:0/18:3(6Z,9Z,12Z)/0:0) + Adrenoyl-CoA => Coenzyme A + TG(14:0/18:3(6Z,9Z,12Z)/22:4(7Z,10Z,13Z,16Z)); catalyst: Diacylglycerol O-acyltransferase 1 (DGAT1)

Linked pathways:
Glycolysis via Dihydroxyacetone phosphate

Proteins:
Glycerol-3-phosphate dehydrogenase [NAD(+)], cytoplasmic (GPD1, Q5EA88); Dihydroxyacetone phosphate acyltransferase (GNPAT, A4IF87); Lipin 1 (LPIN1, E1BPE8); Diacylglycerol O-acyltransferase 1 (DGAT1, Q8MK44); 1-acyl-sn-glycerol-3-phosphate acyltransferase alpha (AGPAT1, Q95JH2)

Metabolites:
Adrenoyl-CoA; Coenzyme A; DG(14:0/18:3(6Z,9Z,12Z)/0:0); Dihydroxyacetone phosphate; Glycerol 3-phosphate; Hydrogen Ion; LPA(14:0/0:0); NAD; NADH; PA(14:0/18:3(6Z,9Z,12Z)); Phosphate; TG(14:0/18:3(6Z,9Z,12Z)/22:4(7Z,10Z,13Z,16Z)); Tetradecanoyl-CoA; Water; gamma-Linolenoyl-CoA

References:
PMID 8944226

Pathway: De Novo Triacylglycerol Biosynthesis TG(14:0/18:3(6Z,9Z,12Z)/22:4(7Z,10Z,13Z,16Z)) (SMP0072891, PW073907)